A KEGG organism pathway
Organism: Candidatus Hepatoplasma crinochetorum (Prokaryotes > Bacteria > Mycoplasmatota > Hepatoplasma)
Genes are placed on KEGG's reference pathway by orthology. The organism may not use every step.

Reaction sequence 1 (genes listed for only part of it)
1) IMP => N6-(1,2-Dicarboxyethyl)-AMP. GTP + IMP + L-Aspartate <=> GDP + Orthophosphate + N6-(1,2-Dicarboxyethyl)-AMP (R01135, EC 6.3.4.4). Catalysed by adenylosuccinate synthase: purA (X271_00201b).
2) N6-(1,2-Dicarboxyethyl)-AMP => AMP. N6-(1,2-Dicarboxyethyl)-AMP <=> Fumarate + AMP (R01083, EC 4.3.2.2). Catalysed by adenylosuccinate lyase: purB (X271_00201).
3) AMP => ADP. ATP + AMP <=> 2 ADP (R00127, EC 2.7.4.3). Catalysed by adenylate kinase: adk (X271_00327).
4) ADP => ATP. Reaction R00331. No gene is listed for this step.

Reaction sequence 2 (genes listed for only part of it)
1) UMP <=> UDP. ATP + UMP <=> ADP + UDP (R00158, EC 2.7.4.22). Catalysed by uridylate kinase: pyrH (X271_00175).
2) UDP <=> UTP. Reaction R00156. No gene is listed for this step.
3) UTP => CTP. ATP + UTP + Ammonia <=> ADP + Orthophosphate + CTP (R00571, EC 6.3.4.2). Catalysed by CTP synthase: pyrG (X271_00595). Alternatively: ATP + UTP + L-Glutamine + H2O <=> ADP + Orthophosphate + CTP + L-Glutamate (R00573, EC 6.3.4.2). Catalysed by CTP synthase: pyrG.
4) CTP <=> CDP. Reaction R00570. No gene is listed for this step.

Reaction sequence 3 (genes listed for only part of it)
1) Tetrahydrofolate => 5,10-Methylenetetrahydrofolate. 5,10-Methylenetetrahydrofolate + Glycine + H2O <=> Tetrahydrofolate + L-Serine (R00945, EC 2.1.2.1). Catalysed by glycine hydroxymethyltransferase: glyA (X271_00126).
2) 5,10-Methylenetetrahydrofolate <=> 5,10-Methenyltetrahydrofolate. 5,10-Methylenetetrahydrofolate + NADP+ <=> 5,10-Methenyltetrahydrofolate + NADPH (R01220, EC 1.5.1.5). Catalysed by methylenetetrahydrofolate dehydrogenase (NADP+) / methenyltetrahydrofolate cyclohydrolase: folD (X271_00060).
3) 5,10-Methenyltetrahydrofolate <=> 10-Formyltetrahydrofolate. 5,10-Methenyltetrahydrofolate + H2O <=> 10-Formyltetrahydrofolate + H+ (R01655, EC 3.5.4.9). Catalysed by methylenetetrahydrofolate dehydrogenase (NADP+) / methenyltetrahydrofolate cyclohydrolase: folD.
4) 10-Formyltetrahydrofolate => Tetrahydrofolate. Reaction R00943. No gene is listed for this step.

Further reactions
* L-Glutamate => L-Glutamyl-tRNA(Glu). tRNA(Glu) + L-Glutamate + ATP <=> L-Glutamyl-tRNA(Glu) + Diphosphate + AMP (R05578, EC 6.1.1.24). Catalysed by nondiscriminating glutamyl-tRNA synthetase: gltX (X271_00531).
* 5-Amino-6-(5'-phospho-D-ribitylamino)uracil => 5-Amino-6-(1-D-ribitylamino)uracil. 5-Amino-6-(5'-phospho-D-ribitylamino)uracil + H2O <=> 5-Amino-6-(1-D-ribitylamino)uracil + Orthophosphate (R07280, EC 3.1.3.104). Catalysed by 5-amino-6-(5-phospho-D-ribitylamino)uracil phosphatase: yidA (X271_00258), ywpJ_1 (X271_00268).
* Riboflavin => FMN. ATP + Riboflavin <=> ADP + FMN (R00549, EC 2.7.1.26). Catalysed by riboflavin kinase / FMN adenylyltransferase: ribF (X271_00185).
* FMN => FAD. ATP + FMN <=> Diphosphate + FAD (R00161, EC 2.7.7.2). Catalysed by riboflavin kinase / FMN adenylyltransferase: ribF.
* Adenylyl-[sulfur-carrier protein] => Thiocarboxy-[sulfur-carrier protein]. [Enzyme]-S-sulfanylcysteine + Adenylyl-[sulfur-carrier protein] + Reduced acceptor <=> AMP + Thiocarboxy-[sulfur-carrier protein] + [Enzyme]-cysteine + Acceptor (R07461, EC 2.8.1.4). Catalysed by tRNA uracil 4-sulfurtransferase: thiI (X271_00443).
* Nicotinate D-ribonucleotide => Deamino-NAD+. ATP + Nicotinate D-ribonucleotide <=> Diphosphate + Deamino-NAD+ (R03005, EC 2.7.7.18). Catalysed by nicotinate-nucleotide adenylyltransferase: nadD (X271_00464).
* Deamino-NAD+ => NAD+. ATP + Deamino-NAD+ + Ammonia <=> AMP + Diphosphate + NAD+ (R00189, EC 6.3.1.5). Catalysed by NAD+ synthase: nadE (X271_00296).
* D-Fructose 6-phosphate => D-Mannose 6-phosphate. D-Mannose 6-phosphate <=> D-Fructose 6-phosphate (R00772, EC 5.3.1.8). Catalysed by mannose-6-phosphate isomerase: gmuF (X271_00139).
* Dihydrofolate <=> Tetrahydrofolate. Tetrahydrofolate + NAD+ <=> Dihydrofolate + NADH + H+ (R00936, EC 1.5.1.3). Catalysed by dihydrofolate reductase: folA (X271_00122).
* Dihydrofolate <=> Tetrahydrofolate. Tetrahydrofolate + NADP+ <=> Dihydrofolate + NADPH + H+ (R00939, EC 1.5.1.3). Catalysed by dihydrofolate reductase: folA.
* D-Glucose 1-phosphate => UDP-glucose. UTP + D-Glucose 1-phosphate <=> Diphosphate + UDP-glucose (R00289, EC 2.7.7.9). Catalysed by UTP--glucose-1-phosphate uridylyltransferase: gtaB (X271_00043).
* UDP-glucose => UDP-glucuronate. UDP-glucose + H2O + 2 NAD+ <=> UDP-glucuronate + 2 NADH + 2 H+ (R00286, EC 1.1.1.22). Catalysed by UDPglucose 6-dehydrogenase: ywqF (X271_00418).
* Pantetheine 4'-phosphate => Dephospho-CoA. ATP + Pantetheine 4'-phosphate <=> Diphosphate + Dephospho-CoA (R03035, EC 2.7.7.3). Catalysed by pantetheine-phosphate adenylyltransferase: coaD (X271_00208).
* Thiamine => Thiamin diphosphate. ATP + Thiamine <=> AMP + Thiamin diphosphate (R00619, EC 2.7.6.2). Catalysed by thiamine pyrophosphokinase: X271_00362.
* Dephospho-CoA => CoA. ATP + Dephospho-CoA <=> ADP + CoA (R00130, EC 2.7.1.24). Catalysed by dephospho-CoA kinase: coaE (X271_00470).
* GTP => 7,8-Dihydroneopterin 3'-triphosphate. GTP + H2O <=> 7,8-Dihydroneopterin 3'-triphosphate + Formate (R00424, EC 3.5.4.16). Catalysed by GTP cyclohydrolase I: X271_00330.
* Dihydrofolate <=> Folate. Dihydrofolate + NAD+ <=> Folate + NADH + H+ (R02235, EC 1.5.1.3). Catalysed by dihydrofolate reductase: folA.
* Folate => Tetrahydrofolate. Tetrahydrofolate + 2 NAD+ <=> Folate + 2 NADH + 2 H+ (R00937, EC 1.5.1.3). Catalysed by dihydrofolate reductase: folA.
* Folate => Tetrahydrofolate. Tetrahydrofolate + 2 NADP+ <=> Folate + 2 NADPH + 2 H+ (R00940, EC 1.5.1.3). Catalysed by dihydrofolate reductase: folA.
* Dihydrofolate <=> Folate. Dihydrofolate + NADP+ <=> Folate + NADPH + H+ (R02236, EC 1.5.1.3). Catalysed by dihydrofolate reductase: folA.
* Enzyme N6-(dihydrolipoyl)lysine <=> Enzyme N6-(lipoyl)lysine. Enzyme N6-(dihydrolipoyl)lysine + NAD+ <=> Enzyme N6-(lipoyl)lysine + NADH + H+ (R07618, EC 1.8.1.4). Catalysed by dihydrolipoyl dehydrogenase: X271_00358.
* L-Methionine => S-Adenosyl-L-methionine. Orthophosphate + Diphosphate + S-Adenosyl-L-methionine <=> ATP + L-Methionine + H2O (R00177, EC 2.5.1.6). Catalysed by S-adenosylmethionine synthetase: metK (X271_00521).
* Octanoic acid => [Lipoyl-carrier protein E2]-N6-octanoyl-L-lysine. ATP + Octanoic acid + Lipoyl-carrier protein E2 <=> [Lipoyl-carrier protein E2]-N6-octanoyl-L-lysine + AMP + Diphosphate (R12429, EC 6.3.1.20). Catalysed by lipoate---protein ligase: lplJ (X271_00356).
* 7,8-Dihydrobiopterin => Tetrahydrobiopterin. Tetrahydrobiopterin + NADP+ <=> 7,8-Dihydrobiopterin + NADPH + H+ (R11765, EC 1.5.1.3). Catalysed by dihydrofolate reductase: folA.

The pathway described above: Biosynthesis of cofactors - Candidatus Hepatoplasma crinochetorum
KEGG pathway hcr01240
Class: Pathway map
